One subsystem of MGYG000318321.gff (ParkinsonLab/ChickenGIT_modeling), a genome-scale metabolic model of an organism or community that the file does not name: 22 reactions and 6 genes.

reaction | equation | compartment | EC | gene rule | PMID
pyruvate:thiamin diphosphate acetaldehydetransferase (decarboxylating) | Pyruvate + H+ + TPP -> CO2 + 2-Hydroxyethyl-ThPP | cytosol | 2.2.1.6, 4.1.3.18 | MGYG000318321_32_8246_6600 | -
Ethanol:NAD+ oxidoreductase | NAD + Ethanol <-> H+ + NADH + Acetaldehyde | cytosol | 1.1.1.1 | MGYG000318321_12_8713_6134 | -
(2R,3S)-3-methylmalate:NAD+ oxidoreductase | NAD + D-erythro-3-Methylmalate -> CO2 + NADH + 2-Oxobutyrate | cytosol | 1.1.1.85 | MGYG000318321_17_33515_34588 | -
Glycerol:NAD+ oxidoreductase | NAD + Glycerol <-> H+ + NADH + D-Glyceraldehyde | cytosol | 1.1.1.1 | MGYG000318321_12_8713_6134 or MGYG000318321_27_19321_20379 or MGYG000318321_6_69739_70824 | -
Retinol:NAD+ oxidoreductase | NAD + Retinol <-> H+ + NADH + Retinal | cytosol | 1.1.1.1 | MGYG000318321_12_8713_6134 | -
Propane-1,3-diol:NAD+ 1-oxidoreductase | H+ + NADH + Propanal <-> NAD + Optal | cytosol | 1.1.1.1 | MGYG000318321_12_8713_6134 or MGYG000318321_5_103247_104422 | -
Phenylethylalcohol:NAD+ oxidoreductase | NAD + 2-phenylethanol <-> H+ + NADH + alpha-Tolualdehyde | cytosol | 1.1.1.1 | MGYG000318321_12_8713_6134 | -
(3S)-3-Methyl-2-oxopentanoate carboxy-lyase | H+ + 3MOP -> CO2 + 2-Methylbutanal | cytosol | 4.1.1.72 | - | -
4-Hydroxyphenylethanol:NAD+ oxidoreductase | NAD + Tyrosol <-> H+ + NADH + 4-Hydroxyphenylacetaldehyde | cytosol | 1.1.1.1 | MGYG000318321_12_8713_6134 | -
3-Isopropylmalate:NAD+ oxidoreductase | NAD + 3-Isopropylmalate <-> H+ + NADH + 2-isopropyl-3-oxosuccinate | cytosol | 1.1.1.85 | MGYG000318321_17_33515_34588 | -
rxn03282 | NAD + 5beta-Cholestane-3alpha,7alpha,26-triol <-> H+ + NADH + 3alpha,7alpha-Dihydroxy-5beta-cholestan-26-al | cytosol | 1.1.1.1 | MGYG000318321_12_8713_6134 | -
3,4-Dihydroxyphenylethyleneglycol:NAD+ oxidoreductase | NAD + 3,4-Dihydroxyphenylethyleneglycol <-> H+ + NADH + 3,4-Dihydroxymandelaldehyde | cytosol | 1.1.1.1 | MGYG000318321_12_8713_6134 | -
3-Methylbutanol:NAD(P) oxidoreductase | NAD + Isoamyl alcohol <-> H+ + NADH + 3-Methylbutanal | cytosol | 1.1.1.1 | MGYG000318321_12_8713_6134 | -
1-hydroxymethylnaphthalene:NAD+ oxidoreductase | NAD + 1-Naphthalenemethanol <-> H+ + NADH + 1-Naphthaldehyde | cytosol | 1.1.1.1 | MGYG000318321_12_8713_6134 | -
(2-naphthyl)methanol:NAD+ oxidoreductase | NAD + (2-Naphthyl)methanol <-> H+ + NADH + 2-Naphthaldehyde | cytosol | 1.1.1.1 | MGYG000318321_12_8713_6134 | -
Trichloroethanol:NAD+ oxidoreductase | H+ + NADH + Chloral hydrate -> H2O + NAD + Trichloroethanol | cytosol | 1.1.1.1 | MGYG000318321_12_8713_6134 | -
3-isopropylmalate dehydrogenase | NAD + 3-Isopropylmalate -> CO2 + NADH + 4MOP | cytosol | 1.1.1.85 | MGYG000318321_17_33515_34588 | -
alcophosphamide:NAD+ oxidoreductase | H+ + NADH + Aldophosphamide <-> NAD + Alcophosphamide | cytosol | 1.1.1.1 | MGYG000318321_12_8713_6134 | -
2-phenyl-1,3-propanediol monocarbamate:NAD+ oxidoreductase | NAD + 2-Phenyl-1,3-propanediol monocarbamate <-> H+ + NADH + 3-Carbamoyl-2-phenylpropionaldehyde | cytosol | 1.1.1.1 | MGYG000318321_12_8713_6134 | -
4-hydroxy-5-phenyltetrahydro-1,3-oxazin-2-one:NAD+ oxidoreductase | NAD + 4-Hydroxy-5-phenyltetrahydro-1,3-oxazin-2-one <-> H+ + NADH + 5-Phenyl-1,3-oxazinane-2,4-dione | cytosol | 1.1.1.1 | MGYG000318321_12_8713_6134 | -
trans-3-Chloro-2-propene-1-ol:NAD+ oxidoreductase | NAD + trans-3-Chloro-2-propene-1-ol <-> H+ + NADH + 3-Chloroallyl aldehyde | cytosol | 1.1.1.1 | MGYG000318321_12_8713_6134 | -
cis-3-Chloro-2-propene-1-ol:NAD+ oxidoreductase | NAD + cis-3-Chloro-2-propene-1-ol <-> H+ + NADH + cis-3-Chloroallyl aldehyde | cytosol | 1.1.1.1 | MGYG000318321_12_8713_6134 | -

Subsystem: butanol and isobutanol biosynthesis (engineered)